alpha-Linolenic acid metabolism in Campylobacter hominis (strain ATCC BAA-381 / LMG 19568 / NCTC 13146 / CH001A)
Subsystem of Path2Models BMID000000141160, a genome-scale metabolic model of Campylobacter hominis (strain ATCC BAA-381 / LMG 19568 / NCTC 13146 / CH001A). It holds 2 reactions and 2 genes.
The model assigns no subsystems; reactions are grouped by the KEGG pathway of their KEGG reaction, so a group may be only a fragment of its pathway. Arrows are two-way because the pipeline did not curate directions.

reaction | equation | compartment | EC | gene rule | PMID
MNXR48832_i: R07859 | alpha-linolenate + 1-acylglycerophosphocholine <=> a 1,2-diacyl-sn-glycero-3-phosphocholine + H2O | intracellular | 3.1.1.4 | CHAB381_0126 or MetaCyc_GHCX_129_MONOMER | -
MNXR60536_i: R07860 | 2-acylglycerophosphocholine + alpha-linolenate <=> a 1,2-diacyl-sn-glycero-3-phosphocholine + H2O | intracellular | 3.1.1.32 | CHAB381_0126 | -